filtered-Reactions.tbl (DriesClose/Validation-PaRMMoSaHN): purine nucleobases degradation II (anaerobic)
Organism: an organism or community that the file does not name
9 reactions and 7 genes.

1. acetyl-CoA:phosphate acetyltransferase, EC 2.3.1.8
   Phosphate + Acetyl-CoA ⇌ CoA + Acetylphosphate  (cytosol)
   Genes: EABAIN_08950
   KEGG R00230; MetaNetX MNXR103319

2. ATP:acetate phosphotransferase, EC 2.7.2.1
   ATP + Acetate ⇌ ADP + Acetylphosphate  (cytosol)
   Genes: EABAIN_11190 or EABAIN_11195
   KEGG R00315; MetaNetX MNXR95269

3. 5,10-methylenetetrahydrofolate:NADP+ oxidoreductase, EC 1.5.1.5
   NADP + 5-10-Methylenetetrahydrofolate ⇌ NADPH + 5-10-Methenyltetrahydrofolate  (cytosol)
   Genes: EABAIN_04590
   KEGG R01220; MetaNetX MNXR101749

4. 5,10-Methenyltetrahydrofolate 5-hydrolase(decyclizing), EC 3.5.4.9
   H2O + 5-10-Methenyltetrahydrofolate ⇌ H+ + 10-Formyltetrahydrofolate  (cytosol)
   Genes: EABAIN_04590
   KEGG R01655; MetaNetX MNXR101748

5. L-serine ammonia-lyase, EC 4.3.1.19, 4.2.1.16
   L-Serine → Pyruvate + NH3  (cytosol)
   Genes: EABAIN_04440 and EABAIN_04445
   KEGG R00220, R00223; MetaNetX MNXR104339

6. L-Serine hydro-lyase (deaminating), EC 4.3.1.17, 4.2.1.13
   L-Serine ⇌ H2O + Dehydroalanine  (cytosol)
   Genes: EABAIN_04440 and EABAIN_04445
   KEGG R00590; MetaNetX MNXR104344

7. 2-Aminoacrylate aminohydrolase, EC 4.3.1.17, 4.2.1.13
   H2O + Dehydroalanine → Pyruvate + NH3  (cytosol)
   Genes: EABAIN_04440 and EABAIN_04445
   KEGG R08698; MetaNetX MNXR94778

8. 5,10-Methylenetetrahydrofolate:glycine hydroxymethyltransferase, EC 2.1.2.1
   H2O + Glycine + 5-10-Methylenetetrahydrofolate ⇌ L-Serine + Tetrahydrofolate  (cytosol)
   Genes: EABAIN_03080
   KEGG R00945; MetaNetX MNXR100142

9. 5,10-methylenetetrahydromethanopterin:glycine hydroxymethyltransferase, EC 2.1.2.1
   L-Serine + H4MPT → H2O + Glycine + 5,10-Methylenetetrahydromethanopterin  (cytosol)
   Genes: EABAIN_03080 Closed in the default model.